Path2Models BMID000000141044: Atrazine degradation
Organism: Acetobacter pasteurianus (strain NBRC 3283 / LMG 1513 / CCTM 1153)
6 reactions and 12 genes.
The model assigns no subsystems; reactions are grouped by the KEGG pathway of their KEGG reaction, so a group may be only a fragment of its pathway. Arrows are two-way because the pipeline did not curate directions.

reaction | equation | compartment | EC | gene rule | PMID
Urea amidohydrolase | 2 H(+) + urea + H2O <=> CO(2) + 2 NH4(+) | intracellular | 3.5.1.5 | APA01_23440 or APA01_23450 or APA01_23460 or MetaCyc_GI0T_2348_MONOMER or MetaCyc_GI0T_2349_MONOMER or MetaCyc_GI0T_2350_MONOMER | -
urea-1-carboxylate amidohydrolase | 3 H(+) + urea-1-carboxylate + H2O <=> 2 CO(2) + 2 NH4(+) | intracellular | 3.5.1.54 | APA01_14000 or MetaCyc_GI0T_2071_MONOMER or MetaCyc_GI0T_2072_MONOMER | -
4-(ethylamino)-2-hydroxy-6-(isopropylamino)-1,3,5-triazine ethylaminohydrolase | H2O + 4-amino-6-chloro-1,3,5-triazin-2-ol <=> 2 H(+) + ammelide + Cl(-) | intracellular | 3.5.99.3 | APA01_12750 or APA01_12810 | -
Atrazine chlorohydrolase | H2O + atrazine <=> H(+) + 4-ethylamino-6-isopropylamino-1,3,5-triazin-2-ol + Cl(-) | intracellular | 3.8.1.8 | MetaCyc_GI0T_1283_MONOMER | -
4-(Ethylamino)-2-hydroxy-6-(isopropylamino)-1,3,5-triazine ethylaminohydrolase | H(+) + 4-ethylamino-6-isopropylamino-1,3,5-triazin-2-ol + H2O <=> N-isopropylammelide + ethylamine | intracellular | 3.5.99.3 | APA01_12750 or APA01_12810 or MetaCyc_GI0T_1283_MONOMER | -
N-Isopropylammelide isopropylaminohydrolase | H(+) + N-isopropylammelide + H2O <=> cyanuric acid + isopropylaminium | intracellular | 3.5.99.4 | - | -

Genes: APA01_23440, APA01_23450, APA01_23460, MetaCyc_GI0T_2348_MONOMER, MetaCyc_GI0T_2349_MONOMER, MetaCyc_GI0T_2350_MONOMER, APA01_14000, MetaCyc_GI0T_2071_MONOMER, MetaCyc_GI0T_2072_MONOMER, APA01_12750, APA01_12810, MetaCyc_GI0T_1283_MONOMER